L-valine degradation III (oxidative Stickland reaction) in an organism or community that the file does not name
Subsystem of BC (cumbof/muODE), a genome-scale metabolic model of an organism or community that the file does not name. It holds 3 reactions and 1 gene.

reaction | equation | compartment | EC | gene rule | PMID
rxn00806_c0: L-Leucine:2-oxoglutarate aminotransferase | 2-Oxoglutarate + L-Leucine <=> L-Glutamate + 4MOP | cytosol | 2.6.1.42 | CP022412_2_1210 | -
rxn00903_c0: L-Valine:2-oxoglutarate aminotransferase | 2-Oxoglutarate + L-Valine <=> L-Glutamate + 3-Methyl-2-oxobutanoate | cytosol | 2.6.1.42 | CP022412_2_1210 | -
rxn01575_c0: L-Isoleucine:2-oxoglutarate aminotransferase | 2-Oxoglutarate + L-Isoleucine <=> L-Glutamate + 3MOP | cytosol | 2.6.1.42 | CP022412_2_1210 | -